One subsystem of Path2Models BMID000000140364, a genome-scale metabolic model of Actinobacillus succinogenes (strain ATCC 55618 / 130Z): 15 reactions and 25 genes.
The model assigns no subsystems; reactions are grouped by the KEGG pathway of their KEGG reaction, so a group may be only a fragment of its pathway. Arrows are two-way because the pipeline did not curate directions.

1. pyruvate:pyruvate acetaldehydetransferase (decarboxylating), EC 2.2.1.6, 4.1.3.18
   H(+) + 2 pyruvate ⇌ CO(2) + 2-acetyllactate  (intracellular)
   Genes: Asuc_0413 or Asuc_0414 or Asuc_1039 or Asuc_1040 or MetaCyc_GHDX_431_MONOMER or MetaCyc_GHDX_432_MONOMER or MetaCyc_GHDX_1092_MONOMER or MetaCyc_GHDX_1093_MONOMER
   KEGG R00006, R00226

2. 2,3-Dihydroxy-3-methylbutanoate:NADP+ oxidoreductase (isomerizing), EC 1.1.1.86
   H(+) + 2-acetyllactate + NADPH ⇌ NADP(+) + 2,3-dihydroxy-3-methylbutanoate  (intracellular)
   Genes: Asuc_0563 or MetaCyc_GHDX_591_MONOMER
   KEGG R03051, R04439

3. 2,3-Dihydroxy-3-methylbutanoate hydro-lyase, EC 4.2.1.9
   2,3-dihydroxy-3-methylbutanoate ⇌ H2O + 3-methyl-2-oxobutanoate  (intracellular)
   Genes: Asuc_0415 or MetaCyc_GHDX_433_MONOMER
   KEGG R01209, R04441

4. L-Valine:2-oxoglutarate aminotransferase, EC 2.6.1.42, 2.6.1.6
   3-methyl-2-oxobutanoate + L-glutamate ⇌ L-valine zwitterion + 2-oxoglutarate  (intracellular)
   Genes: Asuc_1698 or Asuc_0783 or MetaCyc_GHDX_1769_MONOMER
   KEGG R01214

5. N-[(R)-4'-Phosphopantothenoyl]-L-cysteine carboxy-lyase, EC 4.1.1.36
   H(+) + N-[(R)-4-phosphonatopantothenoyl]-L-cysteinate ⇌ CO(2) + D-pantetheine 4'-phosphate  (intracellular)
   Genes: Asuc_0012 or MetaCyc_GHDX_12_MONOMER
   KEGG R03269

6. ATP:pantothenate 4'-phosphotransferase, EC 2.7.1.33, 2.7.1.34
   H(+) + D-pantetheine 4'-phosphate + ADP ⇌ pantetheine + ATP  (intracellular)
   Genes: Asuc_0095
   KEGG R02971

7. ATP:pantetheine-4'-phosphate adenylyltransferase, EC 2.7.7.3
   H(+) + ATP + D-pantetheine 4'-phosphate ⇌ diphosphate(3-) + 3'-dephospho-CoA(2-)  (intracellular)
   Genes: Asuc_0675 or MetaCyc_GHDX_703_MONOMER
   KEGG R03035

8. ATP:dephospho-CoA 3'-phosphotransferase, EC 2.7.1.24
   H(+) + CoA + ADP ⇌ ATP + 3'-dephospho-CoA(2-)  (intracellular)
   Genes: Asuc_0609 or MetaCyc_GHDX_637_MONOMER
   KEGG R00130

9. Dephospho-CoA nucleotidohydrolase, EC 3.6.1.9
   H2O + 3'-dephospho-CoA(2-) ⇌ 2 H(+) + AMP + D-pantetheine 4'-phosphate  (intracellular)
   Genes: Asuc_0675
   KEGG R03036

10. [Acyl-carrier-protein] 4'-pantetheine-phosphohydrolase, EC 3.1.4.14
   H2O + holo-[acyl-carrier protein] ⇌ apo-[acyl-carrier protein] + D-pantetheine 4'-phosphate  (intracellular)
   KEGG R01623

11. CoA:apo-[acyl-carrier-protein] pantetheinephosphotransferase, EC 2.7.8.-, 2.7.8.7
   CoA + apo-[acyl-carrier protein] ⇌ adenosine 3',5'-bisphosphate + holo-[acyl-carrier protein]  (intracellular)
   Genes: Asuc_0840 or MetaCyc_GHDX_874_MONOMER
   KEGG R01625

12. (R)-4'-Phosphopantothenate:L-cysteine ligase, EC 6.3.2.5
   H(+) + diphosphate(3-) + AMP + N-[(R)-4-phosphonatopantothenoyl]-L-cysteinate ⇌ ATP + (R)-4'-phosphopantothenate + L-cysteine zwitterion  (intracellular)
   Genes: Asuc_0012
   KEGG R04230

13. (R)-4'-Phosphopantothenate:L-cysteine ligase, EC 6.3.2.5
   (R)-4'-phosphopantothenate + L-cysteine zwitterion + CTP(3-) ⇌ H(+) + diphosphate(3-) + CMP + N-[(R)-4-phosphonatopantothenoyl]-L-cysteinate  (intracellular)
   Genes: Asuc_0012 or MetaCyc_GHDX_12_MONOMER
   KEGG R04231

14. ATP:pantothenate 4'-phosphotransferase, EC 2.7.1.33
   H(+) + N-[(R)-4-phosphonatopantothenoyl]-L-cysteinate + ADP ⇌ ATP + N-[(R)-pantothenoyl]-L-cysteinate  (intracellular)
   Genes: Asuc_0095
   KEGG R04391

15. ATP:pantothenate 4'-phosphotransferase, EC 2.7.1.33
   H(+) + (R)-4'-phosphopantothenate + ADP ⇌ ATP + (R)-pantothenate  (intracellular)
   Genes: Asuc_0095 or MetaCyc_GHDX_107_MONOMER
   KEGG R03018

Genes: Asuc_1698, Asuc_0783, MetaCyc_GHDX_1769_MONOMER, Asuc_0415, MetaCyc_GHDX_433_MONOMER, Asuc_0413, Asuc_0414, Asuc_1039, Asuc_1040, MetaCyc_GHDX_431_MONOMER, MetaCyc_GHDX_432_MONOMER, MetaCyc_GHDX_1092_MONOMER, MetaCyc_GHDX_1093_MONOMER, Asuc_0609, MetaCyc_GHDX_637_MONOMER, Asuc_0095, Asuc_0012, MetaCyc_GHDX_12_MONOMER, MetaCyc_GHDX_107_MONOMER, Asuc_0563, MetaCyc_GHDX_591_MONOMER, Asuc_0675, MetaCyc_GHDX_703_MONOMER, Asuc_0840, MetaCyc_GHDX_874_MONOMER

Subsystem: Pantothenate and CoA biosynthesis